One subsystem of 907262.3 (emmamglass/bacterialvaginosis_interactions), a genome-scale metabolic model of Gardnerella vaginalis 41V: 15 reactions and 17 genes.
The model file names no subsystems; reactions are grouped by the subsystem or pathway that their identifiers have in BiGG, VMH, KEGG or MetaCyc, so a group may be only a fragment of its pathway.
Gene identifiers with a prefix, such as con:TQ29_09885, appear to be sequence matches in KEGG and can belong to other species.

1. 4-epimerase, EC 5.1.3.2
   UDP-glucose <-> UDP-galactose  (cytosol)
   Genes: con:TQ29_09885 or gvg:HMPREF0421_21174

2. UDP-D-galactopyranose furanomutase, EC 5.4.99.9
   UDP-galactose <-> UDP-D-galacto-1,4-furanose  (cytosol)
   Genes: lacy:A4V08_23345 or gvg:HMPREF0421_20414

3. UDPglucose:alpha-D-galactose-1-phosphate uridylyltransferase, EC 2.7.7.12
   UDP-glucose + D-Galactose 1-phosphate <-> UDP-galactose + Glucose-1-phosphate  (cytosol)
   Genes: gvg:HMPREF0421_21183 or gvg:HMPREF0421_21097

4. Manninotriose Galactohydrolase, EC 3.2.1.22
   Manninotriose + H2O <-> Galactose + Melibiose  (cytosol)
   Genes: bcor:BCOR_0138

5. Galactosylglycerol Galactohydrolase, EC 3.2.1.22
   Galactosylglycerol + H2O <-> Glycerol + Galactose  (cytosol)
   Genes: bcor:BCOR_0138

6. Melibiitol Galactohydrolase, EC 3.2.1.22
   Melibiitol + H2O <-> Sorbitol + Galactose  (cytosol)
   Genes: bcor:BCOR_0138

7. Epimelibiose Galactohydrolase, EC 3.2.1.22
   Epimelibiose + H2O <-> D-Mannose + Galactose  (cytosol)
   Genes: bcor:BCOR_0138

8. 3-O-Alpha-D-Galactosyl-1D-Myo-Inositol Galactohydrolase, EC 3.2.1.22
   Galactinol + H2O <-> L-Inositol + Galactose  (cytosol)
   Genes: bcor:BCOR_0138

9. ATP:D-galactose 1-phosphotransferase, EC 2.7.1.6
   ATP + Galactose <-> D-Galactose 1-phosphate + ADP + H+  (cytosol)
   Genes: gvg:HMPREF0421_21182

10. Melibiose Galactohydrolase, EC 3.2.1.22
   Melibiose + H2O <-> alpha-D-Galactose + ALPHA-D-GLUCOSE  (cytosol)
   Genes: bcor:BCOR_0138

11. R06070, EC 3.2.1.-, 3.2.1.22
   Melitose + H2O <-> Sucrose + alpha-D-Galactose  (cytosol)
   Genes: bcor:BCOR_0138

12. Sucrose Alpha-Glucohydrolase, EC 3.2.1.10, 3.2.1.20, 3.2.1.26
   Sucrose + H2O <-> D-Fructose + ALPHA-D-GLUCOSE  (cytosol)
   Genes: gwc:GWCH70_0704 or ane:AN27039_2097 or bfr:BF1397 or gvg:HMPREF0421_20204

13. Lactose galactohydrolase, EC 3.2.1.108
   H2O + beta-Lactose <-> beta D-Galactose + ALPHA-D-GLUCOSE  (cytosol)
   Genes: nao:Y958_30200 or alus:STSP2_02529 or gvg:HMPREF0421_20100 or tit:Thit_0052

14. R03634, EC 3.2.1.22
   Stachyose + H2O <-> Melitose + alpha-D-Galactose  (cytosol)
   Genes: bcor:BCOR_0138

15. Protein-N(pai)-phosphohistidine:sugar N(pai)-phosphotransferase, EC 2.7.1.69
   beta-Lactose + Protein N-pros-phosphohistidine <-> Lactose-6-phosphate + Protein histidine  (cytosol)
   Genes: erm:EYR00_14535

Genes: gwc:GWCH70_0704, ane:AN27039_2097, bfr:BF1397, gvg:HMPREF0421_20204, lacy:A4V08_23345, gvg:HMPREF0421_20414, con:TQ29_09885, gvg:HMPREF0421_21174, bcor:BCOR_0138, gvg:HMPREF0421_21182, gvg:HMPREF0421_21183, gvg:HMPREF0421_21097, erm:EYR00_14535, nao:Y958_30200, alus:STSP2_02529, gvg:HMPREF0421_20100, tit:Thit_0052

Subsystem: Galactose metabolism